Cell Envelope Biosynthesis in Pseudomonas putida KT2440
Subsystem of m9-EX_cit_e:7.44Context_Model (extrevaro/e-merlin), a genome-scale metabolic model of Pseudomonas putida KT2440. It holds 98 reactions and 40 genes.
The model file names no subsystems; reactions are grouped by the subsystem or pathway that their identifiers have in BiGG, VMH, KEGG or MetaCyc, so a group may be only a fragment of its pathway.

- Ethanolamine → Acetaldehyde + Ammonium in the cytosol. Ethanolamine ammonia-lyase (EC 4.3.1.7), encoded by PP_0542 and PP_0543.
- ATP C10H12N5O13P3 [cytosol] + CoA [cytosol] + Decanoate (n-C10:0) [periplasm] + H+ [periplasm] → AMP C10H12N5O7P [cytosol] + Decanoyl-CoA (n-C10:0CoA) [cytosol] + H+ [cytosol] + Diphosphate [cytosol]. Fatty-acid-CoA ligase (decanoate transport via vectoral Co-A coupling), encoded by PP_2213 or PP_4549 or PP_4550.
- Decanoyl-CoA (n-C10:0CoA) + H2O → CoA + Decanoate (n-C10:0) + H+ in the cytosol. Fatty-acid-CoA thioesterase (decanoate) (EC 3.1.2.2), encoded by PP_4762.
- ATP C10H12N5O13P3 [cytosol] + CoA [cytosol] + Dodecanoate (n-C12:0) [periplasm] + H+ [periplasm] → AMP C10H12N5O7P [cytosol] + Dodecanoyl-CoA (n-C12:0CoA) [cytosol] + H+ [cytosol] + Diphosphate [cytosol]. Fatty-acid-CoA ligase (dodecanoate transport via vectoral Co-A coupling), encoded by PP_2213 or PP_4549 or PP_4550.
- Dodecanoyl-CoA (n-C12:0CoA) + H2O → CoA + Dodecanoate (n-C12:0) + H+ in the cytosol. Fatty-acid-CoA thioesterase (dodecanoate) (EC 3.1.2.2), encoded by PP_4762.
- ATP C10H12N5O13P3 [cytosol] + CoA [cytosol] + H+ [periplasm] + Tetradecanoate (n-C14:0) [periplasm] → AMP C10H12N5O7P [cytosol] + H+ [cytosol] + Diphosphate [cytosol] + Tetradecanoyl-CoA (n-C14:0CoA) [cytosol]. Fatty-acid-CoA ligase (tetradecanoate transport via vectoral Co-A coupling), encoded by PP_2213 or PP_4549 or PP_4550.
- H2O + Tetradecanoyl-CoA (n-C14:0CoA) → CoA + H+ + Tetradecanoate (n-C14:0) in the cytosol. Fatty-acid-CoA thioesterase (tetradecanoate) (EC 3.1.2.2), encoded by PP_4762.
- ATP C10H12N5O13P3 [cytosol] + CoA [cytosol] + H+ [periplasm] + Tetradecenoate (n-C14:1) [periplasm] → AMP C10H12N5O7P [cytosol] + H+ [cytosol] + Diphosphate [cytosol] + Tetradecenoyl-CoA (n-C14:1CoA) [cytosol]. Fatty-acid-CoA ligase (tetradecenoate transport via vectoral Co-A coupling), encoded by PP_2213 or PP_4549 or PP_4550.
- H2O + Tetradecenoyl-CoA (n-C14:1CoA) → CoA + H+ + Tetradecenoate (n-C14:1) in the cytosol. Fatty-acid-CoA thioesterase (tetradecenoate), encoded by PP_4762.
- ATP C10H12N5O13P3 [cytosol] + CoA [cytosol] + H+ [periplasm] + Hexadecanoate (n-C16:0) [periplasm] → AMP C10H12N5O7P [cytosol] + H+ [cytosol] + Palmitoyl-CoA (n-C16:0CoA) [cytosol] + Diphosphate [cytosol]. Fatty-acid-CoA ligase (hexadecanoate transport via vectoral Co-A coupling), encoded by PP_2213 or PP_4549 or PP_4550.
- H2O + Palmitoyl-CoA (n-C16:0CoA) → CoA + H+ + Hexadecanoate (n-C16:0) in the cytosol. Fatty-acid-CoA thioesterase (hexadecanoate) (EC 3.1.2.2, 3.1.2.22), encoded by PP_0418 or PP_4762.
- ATP C10H12N5O13P3 [cytosol] + CoA [cytosol] + H+ [periplasm] + Hexadecenoate (n-C16:1) [periplasm] → AMP C10H12N5O7P [cytosol] + H+ [cytosol] + Hexadecenoyl-CoA (n-C16:1CoA) [cytosol] + Diphosphate [cytosol]. Fatty-acid-CoA ligase (hexadecenoate transport via vectoral Co-A coupling), encoded by PP_2213 or PP_4549 or PP_4550.
- H2O + Hexadecenoyl-CoA (n-C16:1CoA) → CoA + H+ + Hexadecenoate (n-C16:1) in the cytosol. Fatty-acid-CoA thioesterase (hexadecenoate), encoded by PP_4762.
- ATP C10H12N5O13P3 [cytosol] + CoA [cytosol] + H+ [periplasm] + Octadecanoate (n-C18:0) [periplasm] → AMP C10H12N5O7P [cytosol] + H+ [cytosol] + Diphosphate [cytosol] + Stearoyl-CoA (n-C18:0CoA) [cytosol]. Fatty-acid-CoA ligase (octadecanoate transport via vectoral Co-A coupling), encoded by PP_2213 or PP_4549 or PP_4550.
- H2O + Stearoyl-CoA (n-C18:0CoA) → CoA + H+ + Octadecanoate (n-C18:0) in the cytosol. Fatty-acid-CoA thioesterase (octadecanoate) (EC 3.1.2.2), encoded by PP_4762.
- ATP C10H12N5O13P3 [cytosol] + CoA [cytosol] + H+ [periplasm] + Octadecenoate (n-C18:1) [periplasm] → AMP C10H12N5O7P [cytosol] + H+ [cytosol] + Octadecenoyl-CoA (n-C18:1CoA) [cytosol] + Diphosphate [cytosol]. Fatty-acid-CoA ligase (octadecenoate transport via vectoral Co-A coupling), encoded by PP_2213 or PP_4549 or PP_4550.
- H2O + Octadecenoyl-CoA (n-C18:1CoA) → CoA + H+ + Octadecenoate (n-C18:1) in the cytosol. Fatty-acid-CoA thioesterase (octadecenoate), encoded by PP_4762.
- ATP C10H12N5O13P3 [cytosol] + CoA [cytosol] + H+ [periplasm] + Hexanoate (n-C6:0) [periplasm] → AMP C10H12N5O7P [cytosol] + H+ [cytosol] + Hexanoyl-CoA (n-C6:0CoA) [cytosol] + Diphosphate [cytosol]. Fatty-acid-CoA ligase (hexanoate transport via vectoral Co-A coupling), encoded by PP_2213 or PP_4549 or PP_4550.
- H2O + Hexanoyl-CoA (n-C6:0CoA) → CoA + H+ + Hexanoate (n-C6:0) in the cytosol. Fatty-acid-CoA thioesterase (hexanoate), encoded by PP_4762.
- ATP C10H12N5O13P3 [cytosol] + CoA [cytosol] + H+ [periplasm] + Octanoate (n-C8:0) [periplasm] → AMP C10H12N5O7P [cytosol] + H+ [cytosol] + Octanoyl-CoA (n-C8:0CoA) [cytosol] + Diphosphate [cytosol]. Fatty-acid-CoA ligase (octanoate transport via vectoral Co-A coupling), encoded by PP_2213 or PP_4549 or PP_4550.
- H2O + Octanoyl-CoA (n-C8:0CoA) → CoA + H+ + Octanoate (n-C8:0) in the cytosol. Fatty-acid-CoA thioesterase (octanoate), encoded by PP_4762.
- Acetyl-CoA + D-Glucosamine 1-phosphate → N-Acetyl-D-glucosamine 1-phosphate + CoA + H+ in the cytosol. Glucosamine-1-phosphate N-acetyltransferase (EC 2.3.1.157, 2.3.1.4), encoded by PP_5411.
- N-Acetyl-D-glucosamine 1-phosphate + H+ + UTP C9H11N2O15P3 → Diphosphate + UDP-N-acetyl-D-glucosamine in the cytosol. UDP-N-acetylglucosamine diphosphorylase (EC 2.7.7.23), encoded by PP_5411.
- UDP-N-acetyl-D-glucosamine ⇌ UDP-N-acetyl-D-mannosamine in the cytosol. UDP-N-acetylglucosamine 2-epimerase (EC 5.1.3.14), encoded by PP_1811.
- Phosphoenolpyruvate + UDP-N-acetyl-D-glucosamine → Phosphate + UDP-N-acetyl-3-O-(1-carboxyvinyl)-D-glucosamine in the cytosol. UDP-N-acetylglucosamine 1-carboxyvinyltransferase (EC 2.5.1.7), encoded by PP_0964.
- H+ + NADPH + UDP-N-acetyl-3-O-(1-carboxyvinyl)-D-glucosamine → NADP+ + UDP-N-acetylmuramate in the cytosol. UDP-N-acetylenolpyruvoylglucosamine reductase (EC 1.3.1.98), encoded by PP_1904 or PP_3745.
- L-Alanine + ATP C10H12N5O13P3 + UDP-N-acetylmuramate → ADP C10H12N5O10P2 + H+ + Phosphate + UDP-N-acetylmuramoyl-L-alanine in the cytosol. UDP-N-acetylmuramoyl-L-alanine synthetase (EC 6.3.2.8), encoded by PP_0547 or PP_1338.
- ATP C10H12N5O13P3 + D-Glutamate + UDP-N-acetylmuramoyl-L-alanine → ADP C10H12N5O10P2 + H+ + Phosphate + UDP-N-acetylmuramoyl-L-alanyl-D-glutamate in the cytosol. UDP-N-acetylmuramoyl-L-alanyl-D-glutamate synthetase (EC 6.3.2.9), encoded by PP_1335.
- Meso-2,6-Diaminoheptanedioate + ATP C10H12N5O13P3 + UDP-N-acetylmuramoyl-L-alanyl-D-glutamate → ADP C10H12N5O10P2 + H+ + Phosphate + UDP-N-acetylmuramoyl-L-alanyl-D-gamma-glutamyl-meso-2,6-diaminopimelate in the cytosol. UDP-N-acetylmuramoyl-L-alanyl-D-glutamyl-meso-2,6-diaminopimelate synthetase (EC 6.3.2.13), encoded by PP_1332.
- D-Alanyl-D-alanine + ATP C10H12N5O13P3 + UDP-N-acetylmuramoyl-L-alanyl-D-gamma-glutamyl-meso-2,6-diaminopimelate → ADP C10H12N5O10P2 + H+ + Phosphate + UDP-N-acetylmuramoyl-L-alanyl-D-glutamyl-meso-2,6-diaminopimeloyl-D-alanyl-D-alanine in the cytosol. UDP-N-acetylmuramoyl-L-alanyl-D-glutamyl-meso-2,6-diaminopimeloyl-D-alanyl-D-alanine synthetase (EC 6.3.2.10), encoded by PP_1333.
- Undecaprenyl phosphate + UDP-N-acetylmuramoyl-L-alanyl-D-glutamyl-meso-2,6-diaminopimeloyl-D-alanyl-D-alanine → Undecaprenyl-diphospho-N-acetylmuramoyl-L-alanyl-D-glutamyl-meso-2,6-diaminopimeloyl-D-alanyl-D-alanine + UMP C9H11N2O9P in the cytosol. Phospho-N-acetylmuramoyl-pentapeptide-transferase (meso-2,6-diaminopimelate) (EC 2.7.8.13), encoded by PP_1334.
- UDP-N-acetyl-D-glucosamine + Undecaprenyl-diphospho-N-acetylmuramoyl-L-alanyl-D-glutamyl-meso-2,6-diaminopimeloyl-D-alanyl-D-alanine → H+ + Undecaprenyl-diphospho-N-acetylmuramoyl-(N-acetylglucosamine)-L-ala-D-glu-meso-2,6-diaminopimeloyl-D-ala-D-ala + UDP C9H11N2O12P2 in the cytosol. UDP-N-acetylglucosamine-N-acetylmuramyl-(pentapeptide)pyrophosphoryl-undecaprenol N-acetylglucosamine transferase (EC 2.4.1.227), encoded by PP_1337.
- UDP-N-acetyl-D-glucosamine + Undecaprenyl phosphate → UMP C9H11N2O9P + Undecaprenyl diphospho N-acetyl-glucosamine in the cytosol. UDP-N-acetylglucosamine:undecaprenylphosphate N-acetylglucosamine -1-phosphate transferase, encoded by PP_1804.
- D-Glucose 1-phosphate + H+ + UTP C9H11N2O15P3 → Diphosphate + UDPglucose in the cytosol. UTP-glucose-1-phosphate uridylyltransferase (irreversible) (EC 2.7.7.64, 2.7.7.9), encoded by PP_3821.
- D-Fructose 6-phosphate + L-Glutamine → D-Glucosamine 6-phosphate + L-Glutamate in the cytosol. Glutamine-fructose-6-phosphate transaminase (EC 2.6.1.16), encoded by PP_5409.
- D-Glucosamine 1-phosphate ⇌ D-Glucosamine 6-phosphate in the cytosol. Phosphoglucosamine mutase (EC 5.4.2.10), encoded by PP_4716 or PP_5288.
- GDP C10H12N5O11P2 + H+ + D-Mannose 1-phosphate → GDP-D-mannose + Phosphate in the cytosol. Mannose-1-phosphate guanylyltransferase (GDP) (EC 2.7.7.22), encoded by PP_1277 or PP_1776.
- GDP-D-mannose → GDP-4-dehydro-6-deoxy-D-mannose + H2O in the cytosol. GDP-D-mannose dehydratase (EC 4.2.1.47), encoded by PP_1799.
- DTDP-4-dehydro-6-deoxy-D-glucose → DTDP-4-dehydro-6-deoxy-L-mannose in the cytosol. DTDP-4-dehydrorhamnose 3,5-epimerase (EC 5.1.3.13), encoded by PP_0265 or PP_1782.
- H2O + Undecaprenyl diphosphate → H+ + Phosphate + Undecaprenyl phosphate in the cytosol. Undecaprenyl-diphosphatase, encoded by PP_2862.
- H2O + Undecaprenyl diphosphate → H+ + Phosphate + Undecaprenyl phosphate in the periplasm. Undecaprenyl-diphosphatase (periplasm), encoded by PP_2862.
- 2 D-Alanine + ATP C10H12N5O13P3 ⇌ ADP C10H12N5O10P2 + D-Alanyl-D-alanine + H+ + Phosphate in the cytosol. D-alanine-D-alanine ligase (reversible) (EC 6.3.2.4), encoded by PP_1339 or PP_4346.
- Acetoacetyl-ACP + H+ + NADPH ⇌ (3R)-3-Hydroxyacyl-[acyl-carrier protein] + NADP+ in the cytosol. 3-oxoacyl-[acyl-carrier-protein] reductase (n-C4:0) (EC 1.1.1.100), encoded by PP_1914.
- (3R)-3-Hydroxyacyl-[acyl-carrier protein] → But-2-enoyl-[acyl-carrier protein] + H2O in the cytosol. 3-hydroxyacyl-[acyl-carrier-protein] dehydratase (n-C4:0) (EC 4.2.1.58), encoded by PP_1602 or PP_4174.
- But-2-enoyl-[acyl-carrier protein] + H+ + NADPH → Butyryl-ACP (n-C4:0ACP) + NADP+ in the cytosol. Enoyl-[acyl-carrier-protein] reductase (NADPH) (n-C4:0) (EC 2.3.1.86), no gene assigned.
- Butyryl-ACP (n-C4:0ACP) + H+ + Malonyl-[acyl-carrier protein] → 3-Oxohexanoyl-[acyl-carrier protein] + Acyl carrier protein + CO2 in the cytosol. 3-oxoacyl-[acyl-carrier-protein] synthase (n-C6:0) (EC 2.3.1.86), encoded by PP_1916 or PP_3303 or PP_4175.
- 3-Oxohexanoyl-[acyl-carrier protein] + H+ + NADPH ⇌ (R)-3-Hydroxyhexanoyl-[acyl-carrier protein] + NADP+ in the cytosol. 3-oxoacyl-[acyl-carrier-protein] reductase (n-C6:0) (EC 1.1.1.100, 2.3.1.-, 2.3.1.85), encoded by PP_1914.
- (R)-3-Hydroxyhexanoyl-[acyl-carrier protein] → H2O + Trans-Hex-2-enoyl-[acyl-carrier protein] in the cytosol. 3-hydroxyacyl-[acyl-carrier-protein] dehydratase (n-C6:0) (EC 2.3.1.-, 2.3.1.85, 2.3.1.86), encoded by PP_1602 or PP_4174.
- H+ + NADPH + Trans-Hex-2-enoyl-[acyl-carrier protein] → Hexanoyl-ACP (n-C6:0ACP) + NADP+ in the cytosol. Enoyl-[acyl-carrier-protein] reductase (NADPH) (n-C6:0) (EC 2.3.1.86), no gene assigned.
- H+ + Hexanoyl-ACP (n-C6:0ACP) + Malonyl-[acyl-carrier protein] → 3-Oxooctanoyl-[acyl-carrier protein] + Acyl carrier protein + CO2 in the cytosol. 3-oxoacyl-[acyl-carrier-protein] synthase (n-C8:0) (EC 2.3.1.86), encoded by PP_1916 or PP_3303 or PP_4175.
- 3-Oxooctanoyl-[acyl-carrier protein] + H+ + NADPH ⇌ (R)-3-Hydroxyoctanoyl-[acyl-carrier protein] + NADP+ in the cytosol. 3-oxoacyl-[acyl-carrier-protein] reductase (n-C8:0) (EC 1.1.1.100, 2.3.1.-, 2.3.1.85), encoded by PP_1914.
- (R)-3-Hydroxyoctanoyl-[acyl-carrier protein] → H2O + Trans-Oct-2-enoyl-[acyl-carrier protein] in the cytosol. 3-hydroxyacyl-[acyl-carrier-protein] dehydratase (n-C8:0) (EC 2.3.1.-, 2.3.1.85, 2.3.1.86), encoded by PP_1602 or PP_4174.
- H+ + NADPH + Trans-Oct-2-enoyl-[acyl-carrier protein] → NADP+ + Octanoyl-ACP (n-C8:0ACP) in the cytosol. Enoyl-[acyl-carrier-protein] reductase (NADPH) (n-C8:0) (EC 2.3.1.86), no gene assigned.
- H2O + Octanoyl-ACP (n-C8:0ACP) → Acyl carrier protein + H+ + Octanoate (n-C8:0) in the cytosol. Fatty-acyl-ACP hydrolase (EC 3.1.2.21), encoded by PP_0922.
- H+ + Malonyl-[acyl-carrier protein] + Octanoyl-ACP (n-C8:0ACP) → 3-Oxodecanoyl-[acyl-carrier protein] + Acyl carrier protein + CO2 in the cytosol. 3-oxoacyl-[acyl-carrier-protein] synthase (n-C10:0) (EC 2.3.1.86), encoded by PP_1916 or PP_3303 or PP_4175.
- 3-Oxodecanoyl-[acyl-carrier protein] + H+ + NADPH ⇌ (R)-3-Hydroxydecanoyl-[acyl-carrier protein] + NADP+ in the cytosol. 3-oxoacyl-[acyl-carrier-protein] reductase (n-C10:0) (EC 1.1.1.100, 2.3.1.-, 2.3.1.85), encoded by PP_1914.
- (R)-3-Hydroxydecanoyl-[acyl-carrier protein] → H2O + Trans-Dec-2-enoyl-[acyl-carrier protein] in the cytosol. 3-hydroxyacyl-[acyl-carrier-protein] dehydratase (n-C10:0) (EC 2.3.1.-, 2.3.1.85, 2.3.1.86), encoded by PP_1602 or PP_4174.
- Trans-Dec-2-enoyl-[acyl-carrier protein] ⇌ Cis-dec-3-enoyl-[acyl-carrier protein] (n-C10:1) in the cytosol. Trans-2-decenoyl-ACP isomerase, encoded by PP_4174.
- Cis-dec-3-enoyl-[acyl-carrier protein] (n-C10:1) + H+ + Malonyl-[acyl-carrier protein] → 3-oxo-cis-dodec-5-enoyl-[acyl-carrier protein] + Acyl carrier protein + CO2 in the cytosol. 3-oxoacyl-[acyl-carrier-protein] synthase (n-C12:1) (EC 2.3.1.41), encoded by PP_4175.
- 3-oxo-cis-dodec-5-enoyl-[acyl-carrier protein] + H+ + NADPH → (R)-3-hydroxy-cis-dodec-5-enoyl-[acyl-carrier protein] + NADP+ in the cytosol. 3-oxoacyl-[acyl-carrier-protein] reductase (n-C12:1) (EC 1.1.1.100), encoded by PP_1914.
- (R)-3-hydroxy-cis-dodec-5-enoyl-[acyl-carrier protein] → H2O + Trans-3-cis-5-dodecenoyl-[acyl-carrier protein] in the cytosol. 3-hydroxyacyl-[acyl-carrier-protein] dehydratase (n-C12:1) (EC 4.2.1.61), encoded by PP_1602 or PP_4174.
- H+ + NADH + Trans-3-cis-5-dodecenoyl-[acyl-carrier protein] → Cis-dodec-5-enoyl-[acyl-carrier protein] (n-C12:1) + NAD+ in the cytosol. Enoyl-[acyl-carrier-protein] reductase (NADH) (n-C12:1) (EC 1.3.1.9), encoded by PP_4635.
- Cis-dodec-5-enoyl-[acyl-carrier protein] (n-C12:1) + H+ + Malonyl-[acyl-carrier protein] → 3-oxo-cis-myristol-7-eoyl-[acyl-carrier protein] + Acyl carrier protein + CO2 in the cytosol. 3-oxoacyl-[acyl-carrier-protein] synthase (n-C14:1) (EC 2.3.1.41), encoded by PP_4175.
- 3-oxo-cis-myristol-7-eoyl-[acyl-carrier protein] + H+ + NADPH → (R)-3-hydroxy-cis-myristol-7-eoyl-[acyl-carrier protein] + NADP+ in the cytosol. 3-oxoacyl-[acyl-carrier-protein] reductase (n-C14:1) (EC 1.1.1.100), encoded by PP_1914.
- (R)-3-hydroxy-cis-myristol-7-eoyl-[acyl-carrier protein] → H2O + Trans-3-cis-7-myristoleoyl-[acyl-carrier protein] in the cytosol. 3-hydroxyacyl-[acyl-carrier-protein] dehydratase (n-C14:1) (EC 4.2.1.61), encoded by PP_1602 or PP_4174.
- H+ + NADPH + Trans-3-cis-7-myristoleoyl-[acyl-carrier protein] → NADP+ + Cis-tetradec-7-enoyl-[acyl-carrier protein] (n-C14:1) in the cytosol. Enoyl-[acyl-carrier-protein] reductase (NADPH) (n-C14:1) (EC 1.3.1.10), no gene assigned.
- H2O + Cis-tetradec-7-enoyl-[acyl-carrier protein] (n-C14:1) → Acyl carrier protein + H+ + Tetradecenoate (n-C14:1) in the cytosol. Fatty-acyl-ACP hydrolase (EC 3.1.2.14), encoded by PP_0922.
- H+ + Malonyl-[acyl-carrier protein] + Cis-tetradec-7-enoyl-[acyl-carrier protein] (n-C14:1) → 3-oxo-cis-palm-9-eoyl-[acyl-carrier protein] + Acyl carrier protein + CO2 in the cytosol. 3-oxoacyl-[acyl-carrier-protein] synthase (n-C16:1) (EC 2.3.1.41), encoded by PP_4175.
- 3-oxo-cis-palm-9-eoyl-[acyl-carrier protein] + H+ + NADPH → (R)-3-hydroxy-cis-palm-9-eoyl-[acyl-carrier protein] + NADP+ in the cytosol. 3-oxoacyl-[acyl-carrier-protein] reductase (n-C16:1) (EC 1.1.1.100), encoded by PP_1914.
- (R)-3-hydroxy-cis-palm-9-eoyl-[acyl-carrier protein] → H2O + Trans-3-cis-9-palmitoleoyl-[acyl-carrier protein] in the cytosol. 3-hydroxyacyl-[acyl-carrier-protein] dehydratase (n-C16:1) (EC 4.2.1.61), encoded by PP_1602 or PP_4174.
- H+ + NADPH + Trans-3-cis-9-palmitoleoyl-[acyl-carrier protein] → Cis-hexadec-9-enoyl-[acyl-carrier protein] (n-C16:1) + NADP+ in the cytosol. Enoyl-[acyl-carrier-protein] reductase (NADPH) (n-C16:1) (EC 1.3.1.10), no gene assigned.
- H2O + Cis-hexadec-9-enoyl-[acyl-carrier protein] (n-C16:1) → Acyl carrier protein + H+ + Hexadecenoate (n-C16:1) in the cytosol. Fatty-acyl-ACP hydrolase (EC 3.1.2.14), encoded by PP_0922.
- H+ + Cis-hexadec-9-enoyl-[acyl-carrier protein] (n-C16:1) + Malonyl-[acyl-carrier protein] → 3-oxo-cis-vacc-11-enoyl-[acyl-carrier protein] + Acyl carrier protein + CO2 in the cytosol. 3-oxoacyl-[acyl-carrier-protein] synthase (n-C18:1) (EC 2.3.1.179), encoded by PP_4175.
- 3-oxo-cis-vacc-11-enoyl-[acyl-carrier protein] + H+ + NADPH → (R)-3-hydroxy-cis-vacc-11-enoyl-[acyl-carrier protein] + NADP+ in the cytosol. 3-oxoacyl-[acyl-carrier-protein] reductase (n-C18:1) (EC 1.1.1.100), encoded by PP_1914.
- (R)-3-hydroxy-cis-vacc-11-enoyl-[acyl-carrier protein] → H2O + Trans-3-cis-11-vacceoyl-[acyl-carrier protein] in the cytosol. 3-hydroxyacyl-[acyl-carrier-protein] dehydratase (n-C18:1) (EC 4.2.1.61), encoded by PP_1602 or PP_4174.
- H+ + NADPH + Trans-3-cis-11-vacceoyl-[acyl-carrier protein] → NADP+ + Cis-octadec-11-enoyl-[acyl-carrier protein] (n-C18:1) in the cytosol. Enoyl-[acyl-carrier-protein] reductase (NADPH) (n-C18:1) (EC 1.3.1.10), no gene assigned.
- H+ + NADPH + Trans-3-cis-5-dodecenoyl-[acyl-carrier protein] → Cis-dodec-5-enoyl-[acyl-carrier protein] (n-C12:1) + NADP+ in the cytosol. Enoyl-[acyl-carrier-protein] reductase (NADPH) (n-C12:1) (EC 1.3.1.10), no gene assigned.
- H+ + NADPH + Trans-Dec-2-enoyl-[acyl-carrier protein] → Decanoyl-ACP (n-C10:0ACP) + NADP+ in the cytosol. Enoyl-[acyl-carrier-protein] reductase (NADPH) (n-C10:0) (EC 2.3.1.86), no gene assigned.
- Decanoyl-ACP (n-C10:0ACP) + H2O → Acyl carrier protein + Decanoate (n-C10:0) + H+ in the cytosol. Fatty-acyl-ACP hydrolase (EC 3.1.2.21), encoded by PP_0922.
- Decanoyl-ACP (n-C10:0ACP) + H+ + Malonyl-[acyl-carrier protein] → 3-Oxododecanoyl-[acyl-carrier protein] + Acyl carrier protein + CO2 in the cytosol. 3-oxoacyl-[acyl-carrier-protein] synthase (n-C12:0) (EC 2.3.1.86), encoded by PP_1916 or PP_3303 or PP_4175.
- 3-Oxododecanoyl-[acyl-carrier protein] + H+ + NADPH ⇌ (R)-3-Hydroxydodecanoyl-[acyl-carrier protein] + NADP+ in the cytosol. 3-oxoacyl-[acyl-carrier-protein] reductase (n-C12:0) (EC 1.1.1.100, 2.3.1.-, 2.3.1.85), encoded by PP_1914.
- (R)-3-Hydroxydodecanoyl-[acyl-carrier protein] → H2O + Trans-Dodec-2-enoyl-[acyl-carrier protein] in the cytosol. 3-hydroxyacyl-[acyl-carrier-protein] dehydratase (n-C12:0) (EC 2.3.1.-, 2.3.1.85, 2.3.1.86), encoded by PP_1602 or PP_4174.
- H+ + NADPH + Trans-Dodec-2-enoyl-[acyl-carrier protein] → Dodecanoyl-ACP (n-C12:0ACP) + NADP+ in the cytosol. Enoyl-[acyl-carrier-protein] reductase (NADPH) (n-C12:0) (EC 2.3.1.86), no gene assigned.
- Dodecanoyl-ACP (n-C12:0ACP) + H2O → Acyl carrier protein + Dodecanoate (n-C12:0) + H+ in the cytosol. Fatty-acyl-ACP hydrolase (EC 3.1.2.21), encoded by PP_0922.
- Dodecanoyl-ACP (n-C12:0ACP) + H+ + Malonyl-[acyl-carrier protein] → 3-Oxotetradecanoyl-[acyl-carrier protein] + Acyl carrier protein + CO2 in the cytosol. 3-oxoacyl-[acyl-carrier-protein] synthase (n-C14:0) (EC 2.3.1.86), encoded by PP_1916 or PP_3303 or PP_4175.
- 3-Oxotetradecanoyl-[acyl-carrier protein] + H+ + NADPH ⇌ (R)-3-Hydroxytetradecanoyl-[acyl-carrier protein] + NADP+ in the cytosol. 3-oxoacyl-[acyl-carrier-protein] reductase (n-C14:0) (EC 1.1.1.100, 2.3.1.-, 2.3.1.85), encoded by PP_1914.
- (R)-3-Hydroxytetradecanoyl-[acyl-carrier protein] → H2O + Trans-Tetradec-2-enoyl-[acyl-carrier protein] in the cytosol. 3-hydroxyacyl-[acyl-carrier-protein] dehydratase (n-C14:0) (EC 2.3.1.-, 2.3.1.85, 2.3.1.86), encoded by PP_1602 or PP_4174.
- H+ + NADPH + Trans-Tetradec-2-enoyl-[acyl-carrier protein] → Myristoyl-ACP (n-C14:0ACP) + NADP+ in the cytosol. Enoyl-[acyl-carrier-protein] reductase (NADPH) (n-C14:0) (EC 2.3.1.86), no gene assigned.
- H2O + Myristoyl-ACP (n-C14:0ACP) → Acyl carrier protein + H+ + Tetradecanoate (n-C14:0) in the cytosol. Fatty-acyl-ACP hydrolase (EC 3.1.2.14), encoded by PP_0922.
- H+ + Malonyl-[acyl-carrier protein] + Myristoyl-ACP (n-C14:0ACP) → 3-Oxohexadecanoyl-[acyl-carrier protein] + Acyl carrier protein + CO2 in the cytosol. 3-oxoacyl-[acyl-carrier-protein] synthase (n-C16:0) (EC 2.3.1.86), encoded by PP_1916 or PP_3303 or PP_4175.
- 3-Oxohexadecanoyl-[acyl-carrier protein] + H+ + NADPH ⇌ R-3-hydroxypalmitoyl-[acyl-carrier protein] + NADP+ in the cytosol. 3-oxoacyl-[acyl-carrier-protein] reductase (n-C16:0) (EC 1.1.1.100, 2.3.1.-, 2.3.1.85), encoded by PP_1914.
- R-3-hydroxypalmitoyl-[acyl-carrier protein] → H2O + Trans-Hexadec-2-enoyl-[acyl-carrier protein] in the cytosol. 3-hydroxyacyl-[acyl-carrier-protein] dehydratase (n-C16:0) (EC 2.3.1.-, 2.3.1.85, 2.3.1.86), encoded by PP_1602 or PP_4174.
- H+ + NADPH + Trans-Hexadec-2-enoyl-[acyl-carrier protein] → NADP+ + Palmitoyl-ACP (n-C16:0ACP) in the cytosol. Enoyl-[acyl-carrier-protein] reductase (NADPH) (n-C16:0) (EC 1.3.1.10), no gene assigned.
- H2O + Palmitoyl-ACP (n-C16:0ACP) → Acyl carrier protein + H+ + Hexadecanoate (n-C16:0) in the cytosol. Fatty-acyl-ACP hydrolase (EC 3.1.2.14), encoded by PP_0922.
- H+ + Malonyl-[acyl-carrier protein] + Palmitoyl-ACP (n-C16:0ACP) → 3-Oxooctadecanoyl-[acyl-carrier protein] + Acyl carrier protein + CO2 in the cytosol. 3-oxoacyl-[acyl-carrier-protein] synthase (n-C18:0) (EC 2.3.1.41), encoded by PP_4175.
- 3-Oxooctadecanoyl-[acyl-carrier protein] + H+ + NADPH ⇌ (R)-3-Hydroxyoctadecanoyl-[acyl-carrier protein] + NADP+ in the cytosol. 3-oxoacyl-[acyl-carrier-protein] reductase (n-C18:0) (EC 1.1.1.100), encoded by PP_1914.
- (R)-3-Hydroxyoctadecanoyl-[acyl-carrier protein] → H2O + Trans-octadec-2-enoyl-[acyl-carrier protein] in the cytosol. 3-hydroxyacyl-[acyl-carrier-protein] dehydratase (n-C18:0) (EC 2.3.1.-, 4.2.1.-, 4.2.1.61), encoded by PP_1602 or PP_4174.
- H+ + NADPH + Trans-octadec-2-enoyl-[acyl-carrier protein] → NADP+ + Octadecanoyl-ACP (n-C18:0ACP) in the cytosol. Enoyl-[acyl-carrier-protein] reductase (NADPH) (n-C18:0) (EC 1.3.1.10), no gene assigned.

Genes: PP_1602, PP_4174, PP_0542, PP_0543, PP_0922, PP_4762, PP_0418, PP_2213, PP_4549, PP_4550, PP_5411, PP_3821, PP_5409, PP_1799, PP_1277, PP_1776, PP_1334, PP_4716, PP_5288, PP_0265, PP_1782, PP_1332, PP_1811, PP_0964, PP_1337, PP_1335, PP_0547, PP_1338, PP_1904, PP_3745, PP_2862, PP_1333, PP_4635, PP_1804, PP_1339, PP_4346, PP_1914, PP_1916, PP_3303, PP_4175